Galactose metabolism in Streptococcus agalactiae GB00206
Subsystem of AGORA2 Streptococcus agalactiae GB00206, a genome-scale metabolic model of Streptococcus agalactiae GB00206, version 2.01. It holds 8 reactions and 9 genes.

1. 2-dehydro-3-deoxy-6-phosphogalactonate aldolase (DDPGALA), EC 4.1.2.21
   2-Dehydro-3-deoxy-D-galactonate 6-phosphate <=> Glyceraldehyde 3-phosphate + Pyruvate  (cytosol)
   Genes: WP_000358072.1 or SAG0316_RS120300
   MetaNetX MNXR55208

2. Tagatose-bisphosphate aldolase (TGBPA), EC 4.1.2.40
   D-Tagatose 1,6-biphosphate <=> Dihydroxyacetone phosphate + Glyceraldehyde 3-phosphate  (cytosol)
   Genes: SAG0316_RS114415
   MetaNetX MNXR51075

3. galactose-6-phosphate isomerase (GAL6PI), EC 5.3.1.26
   6-Phospho-D-galactose <=> D-Tagatose 6-phosphate  (cytosol)
   Genes: SAG0316_RS114400 or SAG0316_RS114405
   MetaNetX MNXR55526

4. Galactokinase (GALK), EC 2.7.1.6
   ATP + D-Galactose => ADP + D-galactopyranose 1-phosphate + H+  (cytosol)
   MetaNetX MNXR32659

5. Galactose-1-Phosphate Uridylyltransferase (GALT), EC 2.7.7.10, 2.7.7.64
   D-galactopyranose 1-phosphate + H+ + UTP <=> Diphosphate + UDP-D-galactose(2-)  (cytosol)
   Genes: SAG0316_RS117315
   Rhea 14212; KEGG R00502; MetaNetX MNXR100014

6. UDPglucose 4-Epimerase (UDPG4E), EC 5.1.3.2
   UDPglucose <=> UDP-D-galactose(2-)  (cytosol)
   Genes: SAG0316_RS114440
   KEGG R00291; MetaNetX MNXR105057

7. UDPglucose-Hexose-1-Phosphate Uridylyltransferase (UGLT), EC 2.7.7.12
   D-galactopyranose 1-phosphate + UDPglucose <=> D-Glucose 1-phosphate + UDP-D-galactose(2-)  (cytosol)
   KEGG R00955; MetaNetX MNXR105090

8. UTP-Glucose-1-Phosphate Uridylyltransferase (GALU), EC 2.7.7.9
   D-Glucose 1-phosphate + H+ + UTP <=> Diphosphate + UDPglucose  (cytosol)
   Genes: SAG0316_RS118485 or galU [WP_000868271.1]
   MetaNetX MNXR69105

Genes: WP_000358072.1, SAG0316_RS120300, SAG0316_RS114400, SAG0316_RS114405, SAG0316_RS117315, SAG0316_RS118485, galU, SAG0316_RS114415, SAG0316_RS114440